# Ribosome - Afipia carboxidovorans OM5 (Goettingen)
KEGG pathway ocg03010
Organism: Afipia carboxidovorans OM5 (Goettingen) (Prokaryotes > Bacteria > Alphaproteobacteria > Afipia)
Projected from a reference pathway through KEGG orthologs, so not all of it need apply to this organism.
Class: Genetic Information Processing > Translation

[Genes]
  rrsA (OCA5_c31710): 16S ribosomal RNA [K01977]
  rrlA (OCA5_c31670): 23S ribosomal RNA [K01980]
  rrfA (OCA5_c31660): 5S ribosomal RNA [K01985]
  rpsA (OCA5_c00620): 30S ribosomal protein S1 [K02945]
  rpsB (OCA5_c20680): 30S ribosomal protein S2 [K02967]
  rpsC (OCA5_c23240): 30S ribosomal protein S3 [K02982]
  rpsD (OCA5_c25290): 30S ribosomal protein S4 [K02986]
  rpsE (OCA5_c23130): 30S ribosomal protein S5 [K02988]
  rpsF (OCA5_c16730): 30S ribosomal protein S6 [K02990]
  rpsG (OCA5_c23340): 30S ribosomal protein S7 [K02992]
  rpsH (OCA5_c23160): 30S ribosomal protein S8 [K02994]
  rpsI (OCA5_c21220): 30S ribosomal protein S9 [K02996]
  rpsJ (OCA5_c23310): 30S ribosomal protein S10 [K02946]
  rpsK (OCA5_c23070): 30S ribosomal protein S11 [K02948]
  rpsL (OCA5_c23350): 30S ribosomal protein S12 [K02950]
  rpsM (OCA5_c23080): 30S ribosomal protein S13 [K02952]
  rpsN (OCA5_c23170): 30S ribosomal protein S14 [K02954]
  rpsO (OCA5_c00300): 30S ribosomal protein S15 [K02956]
  rpsP (OCA5_c02510): 30S ribosomal protein S16 [K02959]
  rpsQ (OCA5_c23210): 30S ribosomal protein S17 [K02961]
  rpsR (OCA5_c16720): 30S ribosomal protein S18 [K02963]
  rpsS (OCA5_c23260): 30S ribosomal protein S19 [K02965]
  rpsT (OCA5_c34020): 30S ribosomal protein S20 [K02968]
  rpsU (OCA5_c28630): 30S ribosomal protein S21 [K02970]
  rplA (OCA5_c23450): 50S ribosomal protein L1 [K02863]
  rplB (OCA5_c23270): 50S ribosomal protein L2 [K02886]
  rplC (OCA5_c23300): 50S ribosomal protein L3 [K02906]
  rplD (OCA5_c23290): 50S ribosomal protein L4 [K02926]
  rplE (OCA5_c23180): 50S ribosomal protein L5 [K02931]
  rplF (OCA5_c23150): 50S ribosomal protein L6 [K02933]
  rplI (OCA5_c16700): 50S ribosomal protein L9 [K02939]
  rplJ (OCA5_c23440): 50S ribosomal protein L10 [K02864]
  rplK (OCA5_c23460): 50S ribosomal protein L11 [K02867]
  rplL (OCA5_c23430): 50S ribosomal protein L7/L12 [K02935]
  rplM (OCA5_c21230): 50S ribosomal protein L13 [K02871]
  rplN (OCA5_c23200): 50S ribosomal protein L14 [K02874]
  rplO (OCA5_c23110): 50S ribosomal protein L15 [K02876]
  rplP (OCA5_c23230): 50S ribosomal protein L16 [K02878]
  rplQ (OCA5_c23050): 50S ribosomal protein L17 [K02879]
  rplR (OCA5_c23140): 50S ribosomal protein L18 [K02881]
  rplS (OCA5_c02480): 50S ribosomal protein L19 [K02884]
  rplT (OCA5_c00910): 50S ribosomal protein L20 [K02887]
  rplU (OCA5_c33340): 50S ribosomal protein L21 [K02888]
  rplV (OCA5_c23250): 50S ribosomal protein L22 [K02890]
  rplW (OCA5_c23280): 50S ribosomal protein L23 [K02892]
  rplX (OCA5_c23190): 50S ribosomal protein L24 [K02895]
  rplY (OCA5_c09190): 50S ribosomal protein L25 [K02897]
  rpmA (OCA5_c33350): 50S ribosomal protein L27 [K02899]
  rpmB (OCA5_c04430): 50S ribosomal protein L28 [K02902]
  rpmC (OCA5_c23220): 50S ribosomal protein L29 [K02904]
  rpmD (OCA5_c23120): 50S ribosomal protein L30 [K02907]
  rpmE (OCA5_c07960): 50S ribosomal protein L31 [K02909]
  rpmF (OCA5_c03970): 50S ribosomal protein L32 [K02911]
  rpmG (OCA5_c22310): 50S ribosomal protein L33 [K02913]
  rpmI (OCA5_c00900): 50S ribosomal protein L35 [K02916]
  rpmJ (OCA5_c28830): 50S ribosomal protein L36 [K02919]
